# Oxidative phosphorylation - Mycobacterium intracellulare subsp. chimaera
KEGG pathway mchi00190
Organism: Mycobacterium intracellulare subsp. chimaera (Prokaryotes > Bacteria > Actinomycetota > Mycobacterium)
The steps and any description are KEGG's general ones. This genome's genes are matched to them by orthology.
Class: Metabolism > Energy metabolism

[Reactions]
  Succinate + Quinone => Fumarate + Hydroquinone. Quinone + Succinate <=> Hydroquinone + Fumarate (R02164, EC 1.3.5.1). Catalysed by succinate dehydrogenase flavoprotein subunit: AN480_21855, AN480_25030; succinate dehydrogenase iron-sulfur subunit: AN480_25035, AN480_10055, AN480_21860; succinate dehydrogenase cytochrome b subunit: AN480_21845; succinate dehydrogenase membrane anchor subunit: AN480_21850.
  Ubiquinone + NADH + H+ => Ubiquinol + NAD+. Ubiquinone + NADH + H+ + 4 H+ <=> Ubiquinol + NAD+ + 4 H+ (R11945, EC 7.1.1.2). Catalysed by NADH-quinone oxidoreductase subunit A: AN480_28805, AN480_20425, AN480_12765, AN480_09410; NADH-quinone oxidoreductase subunit B: AN480_28800, AN480_20430; NADH-quinone oxidoreductase subunit C: AN480_28795, AN480_20435; NADH-quinone oxidoreductase subunit D: AN480_28790, AN480_20440; NADH-quinone oxidoreductase subunit E: AN480_28785, AN480_20445; NADH-quinone oxidoreductase subunit F: AN480_28780, AN480_20450; NADH-quinone oxidoreductase subunit G: AN480_28775, AN480_20455; NADH-quinone oxidoreductase subunit H: AN480_09395, AN480_12755, AN480_20460; NADH-quinone oxidoreductase subunit I: AN480_28765, AN480_20465; NADH-quinone oxidoreductase subunit J: AN480_20470, AN480_09390, AN480_12750; NADH-quinone oxidoreductase subunit K: AN480_28755, AN480_20475; NADH-quinone oxidoreductase subunit L: AN480_28750, AN480_20480, AN480_12740, AN480_09380; NADH-quinone oxidoreductase subunit M: AN480_09375, AN480_12735, AN480_28745, AN480_20485; NADH-quinone oxidoreductase subunit N: AN480_09370, AN480_12730, AN480_28740, AN480_20490; NAD(P)H-quinone oxidoreductase subunit 4L: AN480_09385, AN480_12745.

[Other genes on the map]
  AN480_14180: FAD-dependent oxidoreductase [K03885; EC 1.6.5.9]
  AN480_20720: NADH dehydrogenase [K03885; EC 1.6.5.9]
  AN480_24365: FAD-dependent oxidoreductase [K03885; EC 1.6.5.9]
  AN480_06165: FAD-dependent oxidoreductase [K03885; EC 1.6.5.9]
  AN480_11605: menaquinol-cytochrome C reductase [K03890; EC 7.1.1.8]
  AN480_17400: cytochrome b [K03891; EC 7.1.1.8]
  AN480_11600: cytochrome b [K03891; EC 7.1.1.8]
  AN480_11610: cytochrome C [K03889; EC 7.1.1.8]
  AN480_16705: protoheme IX farnesyltransferase [K02257; EC 2.5.1.141]
  AN480_11585: cytochrome C oxidase subunit IV [K27109; EC 7.1.1.9]
  AN480_11615: cytochrome B [K02276; EC 7.1.1.9]
  AN480_16620: cytochrome c oxidase subunit I [K02274; EC 7.1.1.9]
  AN480_19730: cytochrome c oxidase subunit I [K02274; EC 7.1.1.9]
  AN480_11580: cytochrome C oxidase subunit II [K02275; EC 7.1.1.9]
  AN480_16690: hypothetical protein [K02259; EC 1.17.99.9]
  AN480_15655: cytochrome ubiquinol oxidase subunit I [K00425; EC 7.1.1.7]
  AN480_25160: cytochrome d ubiquinol oxidase subunit II [K00426; EC 7.1.1.7]
  AN480_15660: cytochrome d ubiquinol oxidase subunit II [K00426; EC 7.1.1.7]
  AN480_07820: F0F1 ATP synthase subunit alpha [K02111; EC 7.1.2.2, 7.2.2.1]
  AN480_07830: F0F1 ATP synthase subunit beta [K02112; EC 7.1.2.2, 7.2.2.1]
  AN480_07825: F0F1 ATP synthase subunit gamma [K02115]
  AN480_07815: F0F1 ATP synthase subunit B/delta [K02109]
  AN480_07835: F0F1 ATP synthase subunit epsilon [K02114]
  AN480_07800: F0F1 ATP synthase subunit A [K02108]
  AN480_07810: F0F1 ATP synthase subunit B [K02109]
  AN480_07805: ATP synthase F0 subunit C [K02110]
  AN480_02205: inorganic pyrophosphatase [K01507; EC 3.6.1.1]
  AN480_19305: RNA degradosome polyphosphate kinase [K00937; EC 2.7.4.1]

[Modules complete in this genome]
  NADH:quinone oxidoreductase, prokaryotes (M00144)
  Succinate dehydrogenase, prokaryotes (M00149)
  Cytochrome bc1 complex respiratory unit (M00151)
  Cytochrome c oxidase, prokaryotes (M00155)
  F-type ATPase, prokaryotes and chloroplasts (M00157)
